One subsystem of AGORA2 Bacillus cereus BAG2O 2, a genome-scale metabolic model of Bacillus cereus BAG2O 2, version 2.01: 7 reactions and 9 genes.

- D-Galactarate → 5-Dehydro-4-deoxy-D-glucarate + Water in the cytosol. galactarate dehydratase (EC 4.2.1.42), encoded by WP_016513900.1 or ICQ_RS05250 or ICQ_RS11930 or ICQ_RS01850 or WP_000689419.1.
- 5-Dehydro-4-deoxy-D-glucarate + proton → 2,5-Dioxopentanoate + Carbon dioxide + Water in the cytosol. 5-Dehydro-4-deoxy-D-glucarate hydro-lyase (decarboxylating), irreversible, encoded by WP_000204568.1.
- D-glucarate(2-) → 5-Dehydro-4-deoxy-D-glucarate + Water in the cytosol. glucarate dehydratase (EC 4.2.1.40), encoded by WP_016514182.1.
- D-glucarate(2-) → 2-Dehydro-3-deoxy-D-glucarate + Water in the cytosol. D-glucarate hydro-lyase (EC 4.2.1.40), encoded by WP_016514182.1.
- L-ascorbate + proton ⇌ L-xylo-Hexulonolactone in the cytosol. L-gulono-1,4-lactone oxidase (EC 1.1.3.8), encoded by ICQ_RS02765.
- L-gulono-1,4-lactone + O2 → Hydrogen peroxide + L-xylo-Hexulonolactone in the cytosol. L-gulono-1,4-lactone oxidase (EC 1.1.3.8), encoded by ICQ_RS02765.
- L-gulono-1,4-lactone + Water ⇌ L-gulonate + proton in the cytosol. L-Gulono-1,4-lactone lactonohydrolase, encoded by WP_001254060.1.

Subsystem: Ascorbate and aldarate metabolism